One subsystem of AGORA2 Escherichia coli MP021552 11, a genome-scale metabolic model of Escherichia coli MP021552 11, version 2.01: 29 reactions and 55 genes.

- 2-(alpha-D-Mannosyl)-3-phosphoglycerate + H2O <=> H+ + 2(alpha-D-Mannosyl)-D-glycerate + phosphate in the cytosol. alpha-D-mannosyl-3-phosphoglycerate phosphohydrolase, encoded by WP_000213425.1.
- beta-D-Fructose 2-phosphate + H2O <=> D-Fructose + H+ + phosphate in the cytosol. D-Fructose 2-phosphate phosphatase, encoded by WP_001299673.1.
- ATP + D-Fructose => ADP + D-Fructose 6-phosphate + H+ in the cytosol. Hexokinase (D-Fructose:ATP) (EC 2.7.1.1, 2.7.1.4), no gene assigned.
- ADP + D-Fructose 6-phosphate <=> AMP + D-Fructose 1,6-bisphosphate + H+ in the cytosol. ADP:D-fructose-6-phosphate 1-phosphotransferase, encoded by WP_000621656.1 or ECMP02155211_RS22580 or WP_001300603.1.
- D-Mannitol 1-phosphate + NAD+ <=> D-Fructose 6-phosphate + H+ + NADH in the cytosol. mannitol-1-phosphate 5-dehydrogenase (EC 1.1.1.17), encoded by (WP_071586468.1 or ECMP02155211_RS21740 or WP_071524900.1 or WP_000645430.1) or (WP_071524900.1 or WP_000645430.1 or WP_071586468.1 or ECMP02155211_RS21740).
- D-Mannose 6-phosphate <=> D-Fructose 6-phosphate in the cytosol. Mannose-6-Phosphate Isomerase (EC 5.3.1.8), encoded by WP_001170675.1 or ECMP02155211_RS13935 or ECMP02155211_RS11275.
- NAD+ + D-Sorbitol 6-phosphate <=> D-Fructose 6-phosphate + H+ + NADH in the cytosol. sorbitol-6-phosphate dehydrogenase (EC 1.1.1.140), encoded by (ECMP02155211_RS23640 or WP_001195424.1 or ECMP02155211_RS17090) or (WP_001195424.1 or ECMP02155211_RS17090 or ECMP02155211_RS23640).
- ATP + D-Fructose => ADP + D-Fructose 1-phosphate + H+ in the cytosol. Ketohexokinase (EC 2.7.1.3), encoded by ECMP02155211_RS23365.
- D-Fructose 1-phosphate <=> Dihydroxyacetone phosphate + D-Glyceraldehyde in the cytosol. D-Fructose 1-Phosphate D-Glyceraldehyde-3-Phosphate-Lyase (EC 4.1.2.13), encoded by ECMP02155211_RS18245 or WP_000440775.1.
- L-Fuculose 1-phosphate <=> Dihydroxyacetone phosphate + (S)-lactaldehyde in the cytosol. L-fuculose 1-phosphate aldolase (EC 4.1.2.17), encoded by ECMP02155211_RS17570 or ECMP02155211_RS19380.
- L-Rhamnulose 1-phosphate <=> Dihydroxyacetone phosphate + (S)-lactaldehyde in the cytosol. Rhamnulose-1-phosphate aldolase (EC 4.1.2.19), encoded by WP_001179723.1 or ECMP02155211_RS22970.
- ATP + D-Glyceraldehyde => ADP + Glyceraldehyde 3-phosphate + H+ in the cytosol. Triokinase (EC 2.7.1.28), encoded by WP_001299416.1 or ECMP02155211_RS04660 or WP_001299453.1.
- D-glucose <=> D-Fructose in the cytosol. xylose isomerase (EC 5.3.1.5), encoded by (ECMP02155211_RS21550 or WP_001149581.1) or (WP_001375828.1 or ECMP02155211_RS23680).
- ATP + Erythritol <=> ADP + D-Erythritol 4-phosphate in the cytosol. ATP:erythritol 4-phosphotransferase, encoded by WP_000136782.1 or ECMP02155211_RS23095.
- beta-D-fructofuranose 2,6-bisphosphate(4-) + H2O => D-Fructose 6-phosphate + phosphate in the cytosol. Fructose-2, 6-Bisphosphate 2-Phosphatase (EC 3.1.3.46), encoded by ECMP02155211_RS04525.
- L-fucose <=> L-fuculose in the cytosol. L-fucose isomerase (EC 5.3.1.25), encoded by WP_000724150.1 or ECMP02155211_RS17580.
- ATP + L-fuculose => ADP + L-Fuculose 1-phosphate + H+ in the cytosol. L-fuculokinase (EC 2.7.1.51), encoded by (ECMP02155211_RS17585 or WP_000808373.1) or WP_001171692.1.
- ATP + L-fucose => ADP + L-Fucose 1-phosphate + H+ in the cytosol. Fucokinase (EC 2.7.1.52), encoded by WP_000091263.1 or ECMP02155211_RS14550.
- ATP + D-Mannose => ADP + H+ + D-Mannose 6-phosphate in the cytosol. Hexokinase (D-Mannose:ATP) (EC 2.7.1.1, 2.7.1.7), no gene assigned.
- D-Mannose 1-phosphate <=> D-Mannose 6-phosphate in the cytosol. Phosphomannomutase (EC 5.4.2.8), encoded by ECMP02155211_RS13930.
- GDP + H+ + D-Mannose 1-phosphate => GDP-alpha-D-mannose(2-) + phosphate in the cytosol. Mannose-1-Phosphate Guanylyltransferase (GDP) (EC 2.7.7.22), encoded by ECMP02155211_RS13935 or ECMP02155211_RS13935.
- GDP-alpha-D-mannose(2-) => GDP-4-dehydro-6-deoxy-alpha-D-mannose(2-) + H2O in the cytosol. GDP-D-Mannose Dehydratase (EC 4.2.1.47), encoded by ECMP02155211_RS13955 or WP_000048181.1.
- GDP-4-dehydro-6-deoxy-alpha-D-mannose(2-) + H+ + NADPH => GDP-L-fucose(2-) + NADP+ in the cytosol. GDP-L-Fucose Synthase (EC 1.1.1.271), encoded by ECMP02155211_RS13950.
- H2O + mannotriose (beta-1,4) <=> D-Galactose + Melibiose in the cytosol. Alpha-galactosidase (EC 3.2.1.22), encoded by ECMP02155211_RS24195.
- H2O + D-Mannitol 1-phosphate => D-Mannitol + phosphate in the cytosol. mannitol 1 phosphatase, encoded by ECMP02155211_RS07555.
- L-Rhamnose <=> L-Rhamnulose in the cytosol. L-rhamnose isomerase (EC 5.3.1.14), encoded by (WP_000211501.1 or ECMP02155211_RS22975) or (ECMP02155211_RS22975 or WP_000211501.1).
- ATP + L-Rhamnulose => ADP + H+ + L-Rhamnulose 1-phosphate in the cytosol. rhamnulokinase (EC 2.7.1.5), encoded by WP_000144072.1 or ECMP02155211_RS22980.
- H2O + NAD+ + Salicylaldehyde <=> 2 H+ + NADH + Salicylic acid, o-Hydroxybenzoic acid in the cytosol. salicylaldehyde:NAD+ oxidoreductase, encoded by WP_000799956.1 or ECMP02155211_RS20820 or WP_001374335.1.
- NADPH + L-Sorbose 1-phosphate <=> NADP+ + D-Sorbitol 6-phosphate in the cytosol. L-sorbose 1-phosphate reductase (EC 1.1.1.-), encoded by WP_000858545.1 or WP_000853221.1 or ECMP02155211_RS23615.

Subsystem: Fructose and mannose metabolism